De Novo Triacylglycerol Biosynthesis TG(18:1(9Z)/20:2(11Z,14Z)/18:3(6Z,9Z,12Z)) (SMP0033160, PW034062)

Organism: Homo sapiens
Category: Metabolite Pathway / Metabolic

Summary:
A triglyceride (TG, triacylglycerol, TAG, or triacylglyceride) is an ester derived from glycerol and three fatty acids. Triglycerides are the main constituents of body fat in humans and other animals, as well as vegetable fat. They are also present in the blood to enable the bidirectional transference of adipose fat and blood glucose from the liver, and are a major component of human skin oils. (Wikipedia) De novo biosynthesis of triglycerides is also known as the phosphatidic acid pathway, and it is mainly associated with the liver and adipose tissue. All membrane-localized enzymes are coloured dark green in the image. First, dihydroxyacetone phosphate (or glycerone phosphate) from glycolysis is used by the cytosolic enzyme glycerol-3-phosphate dehydrogenase [NAD(+)] to synthesize sn-glycerol 3-phosphate. Second, the mitochondrial outer membrane enzyme glycerol-3-phosphate acyltransferase esterifies an acyl-group to the sn-1 position of sn-glycerol 3-phosphate to form 1-acyl-sn-glycerol 3-phosphate (lysophosphatidic acid or LPA). The next three steps are localized to the endoplasmic reticulum membrane. The enzyme 1-acyl-sn-glycerol-3-phosphate acyltransferase converts LPA into phosphatidic acid (1,2-diacyl-sn-glycerol 3-phosphate) by esterifying an acyl-group to the sn-2 position of the glycerol backbone. Next, magnesium-dependent phosphatidate phosphatase catalyzes the conversion of phosphatidic acid into diacylglycerol. Last, the enzyme diacylglycerol O-acyltransferase synthesizes triacylglycerol from diacylglycerol and a fatty acyl-CoA.

Steps:
1. NADH + Dihydroxyacetone phosphate + Hydrogen Ion => NAD + Glycerol 3-phosphate; enzyme: Glycerol-3-phosphate dehydrogenase [NAD(+)], cytoplasmic (GPD1)
2. Oleoyl-CoA + Glycerol 3-phosphate => Coenzyme A + LPA(18:1(9Z)/0:0); enzyme: Glycerol-3-phosphate acyltransferase 1, mitochondrial (GPAM)
3. LPA(18:1(9Z)/0:0) + Eicosadienoyl-CoA => Coenzyme A + PA(18:1(9Z)/20:2(11Z,14Z)); enzyme: 1-acyl-sn-glycerol-3-phosphate acyltransferase alpha (AGPAT1)
4. Water + PA(18:1(9Z)/20:2(11Z,14Z)) => DG(18:1(9Z)/20:2(11Z,14Z)/0:0) + Phosphate; enzyme: Phosphatidate phosphatase LPIN1 (LPIN1)
5. DG(18:1(9Z)/20:2(11Z,14Z)/0:0) + gamma-Linolenoyl-CoA => Coenzyme A + TG(18:1(9Z)/20:2(11Z,14Z)/18:3(6Z,9Z,12Z)); enzyme: Diacylglycerol O-acyltransferase 1 (DGAT1)

Linked pathways:
Glycolysis via Dihydroxyacetone phosphate

Proteins:
Glycerol-3-phosphate acyltransferase 1, mitochondrial (GPAM, Q9HCL2); Glycerol-3-phosphate dehydrogenase [NAD(+)], cytoplasmic (GPD1, P21695); 1-acyl-sn-glycerol-3-phosphate acyltransferase alpha (AGPAT1, Q99943); Diacylglycerol O-acyltransferase 1 (DGAT1, O75907); Phosphatidate phosphatase LPIN1 (LPIN1, Q14693)

Metabolites:
Coenzyme A; DG(18:1(9Z)/20:2(11Z,14Z)/0:0); Dihydroxyacetone phosphate; Eicosadienoyl-CoA; Glycerol 3-phosphate; Hydrogen Ion; LPA(18:1(9Z)/0:0); NAD; NADH; Oleoyl-CoA; PA(18:1(9Z)/20:2(11Z,14Z)); Phosphate; TG(18:1(9Z)/20:2(11Z,14Z)/18:3(6Z,9Z,12Z)); Water; gamma-Linolenoyl-CoA

References:
PMID 18238778, PMID 21873652, PMID 16214399, PMID 8944226, PMID 24549054, PMID 7772607, PMID 14702039, PMID 17974005